AGORA 1.03 Kurthia massiliensis JC30: Cell wall biosynthesis
Organism: Kurthia massiliensis JC30
59 reactions and 24 genes.

- CMP + 2 H+ + Plasmenylethanolamine <=> 1-Alkenyl-2-acylglycerol + CDP-ethanolamine(1-) in the cytosol. R07384, encoded by g.23348.CDS.715.
- N-Acetyl-beta-D-mannosaminyl-1,4-N-acetyl-D- glucosaminyldiphosphoundecaprenol + 45 CDPglycerol <=> 45 CMP + 45 H+ + Prenol-45n teichoic acid in the cytosol. CDP-glycerol polyglycerophosphate glycerophosphotransferase, encoded by unknown gene and g.23348.CDS.898.
- 45 D-alanine + 45 ATP + Prenol-45n teichoic acid => 45 AMP + 45 H2O + 45 Diphosphate + Prenol-45n teichoic acid-alanine substituted in the cytosol. D-alanine-polyphosphoribitol ligase, encoded by unknown gene.
- Peptidoglycan polymer (n-1 subunits) + Prenol-45n teichoic acid-alanine substituted <=> glycerol teichoic acid (n=45), linked, D-ala substituted + Undecaprenyl phosphate in the cytosol. Teichoic acid D-alanine substituted export, encoded by g.23348.CDS.720 and g.23348.CDS.574.
- UDP-N-acetyl-alpha-D-glucosamine(2-) + Undecaprenyl phosphate => UMP + Undecaprenyl diphospho N-acetyl-glucosamine in the cytosol. UDP-N-acetylglucosamine:undecaprenylphosphate N-acetylglucosamine -1-phosphate transferase, encoded by g.23348.CDS.222.
- H2O + 30 UDP-N-acetyl-D-galactosamine(2-) + 30 UDPglucose <=> minor teichoic acid (acetylgalactosamine glucose phosphate, n=30) + 30 UDP + 30 UMP in the cytosol. Minor teichoic acid synthesis (n=30), encoded by unknown gene.
- UDP-N-acetylmuramoyl-L-alanyl-gamma-D-glutamyl-L-lysyl-D-alanyl-D-alanine + Undecaprenyl phosphate => Undecaprenyl-diphospho-N-acetylmuramoyl-L-alanyl-gamma-D-glutamyl-L-lysyl-D-alanyl-D-alanine + UMP in the cytosol. phospho-N-acetylmuramoyl-pentapeptide-transferase (gamma-glutamate) (EC 2.7.8.13), encoded by g.23348.CDS.715.
- Undecaprenyl-diphospho-N-acetylmuramoyl-L-alanyl-gamma-D-glutamyl-L-lysyl-D-alanyl-D-alanine + UDP-N-acetyl-alpha-D-glucosamine(2-) => H+ + Undecaprenyl-diphospho-N-acetylmuramoyl-(N-acetylglucosamine)-L-alanyl-gamma-D-glutamyl-L-lysyl-D-alanyl-D-alanine + UDP in the cytosol. UDP-N-acetylglucosamine-N-acetylmuramyl-(pentapeptide)pyrophosphoryl-undecaprenol N-acetylglucosamine transferase (EC 2.4.1.227), encoded by g.23348.CDS.305.
- ATP + Ammonium + Undecaprenyl-diphospho-N-acetylmuramoyl-(N-acetylglucosamine)-L-alanyl-gamma-D-glutamyl-L-lysyl-D-alanyl-D-alanine => ADP + H+ + phosphate + Undecaprenyl-diphospho-N-acetylmuramoyl-(N-acetylglucosamine)-L-alanyl-D-isoglutaminyl-L-lysyl-D-alanyl-D-alanine in the cytosol. glutamine synthetase (uaaGgla) (EC 6.3.1.2, 6.3.5.-), encoded by g.23348.CDS.277.
- Undecaprenyl phosphate + UDP-N-acetylmuramoyl-L-alanyl-D-glutamyl-meso-2,6-diaminopimeloyl-D-alanyl-D-alanine => Undecaprenyl-diphospho-N-acetylmuramoyl-L-alanyl-D-glutamyl-meso-2,6-diaminopimeloyl-D-alanyl-D-alanine + UMP in the cytosol. phospho-N-acetylmuramoyl-pentapeptide-transferase (meso-2,6-diaminopimelate) (EC 2.7.8.13), encoded by g.23348.CDS.715.
- UDP-N-acetyl-alpha-D-glucosamine(2-) + Undecaprenyl-diphospho-N-acetylmuramoyl-L-alanyl-D-glutamyl-meso-2,6-diaminopimeloyl-D-alanyl-D-alanine => H+ + Undecaprenyl-diphospho-N-acetylmuramoyl-(N-acetylglucosamine)-L-ala-D-glu-meso-2,6-diaminopimeloyl-D-ala-D-ala + UDP in the cytosol. UDP-N-acetylglucosamine-N-acetylmuramyl-(pentapeptide)pyrophosphoryl-undecaprenol N-acetylglucosamine transferase (EC 2.4.1.227), encoded by g.23348.CDS.305.
- ATP + Ammonium + Undecaprenyl-diphospho-N-acetylmuramoyl-(N-acetylglucosamine)-L-ala-D-glu-meso-2,6-diaminopimeloyl-D-ala-D-ala => ADP + H+ + phosphate + Undecaprenyl-diphospho-N-acetylmuramoyl-(N-acetylglucosamine)-L-alanyl-D-glutaminyl-meso-2,6-diaminopimeloyl-D-alanyl-D-alanine in the cytosol. glutamine synthetase (uaagmda) (EC 6.3.1.2), encoded by g.23348.CDS.277.
- Peptidoglycan polymer (n-1 subunits) + H+ + Undecaprenyl-diphospho-N-acetylmuramoyl-(N-acetylglucosamine)-L-ala-D-glu-meso-2,6-diaminopimeloyl-D-ala-D-ala => Peptidoglycan polymer (n subunits) + CO2 + Undecaprenyl diphosphate in the cytosol. Peptidoglycan subunit synthesis, encoded by g.23348.CDS.1930 or g.23348.CDS.633 or g.23348.CDS.1900.
- H2O + Undecaprenyl diphosphate => H+ + phosphate + Undecaprenyl phosphate in the cytosol. undecaprenyl-diphosphatase, encoded by g.23348.CDS.378.
- Peptidoglycan polymer (n-1 subunits) + Prenol-45n teichoic acid-glucose substituted <=> glycerol teichoic acid (n=45), linked, glucose substituted + Undecaprenyl phosphate in the cytosol. Teichoic acid glucose substituted export, encoded by g.23348.CDS.720 and g.23348.CDS.574.
- Peptidoglycan polymer (n-1 subunits) + Prenol-45n teichoic acid <=> glycerol teichoic acid (n=45), linked, unsubstituted + Undecaprenyl phosphate in the cytosol. Teichoic acid unsubstituted export, encoded by g.23348.CDS.720 and g.23348.CDS.574.
- Prenol-45n teichoic acid + 45 UDPglucose <=> 45 H+ + Prenol-45n teichoic acid-glucose substituted + 45 UDP in the cytosol. Polyglycerol-phosphate alpha-glucosyltransferase, encoded by unknown gene.
- Ethanolamine => acetaldehyde + Ammonium in the cytosol. Ethanolamine ammonia-lyase (EC 4.3.1.7), encoded by g.23348.CDS.3060.
- Ethanolamine + phosphate => (2-Aminoethyl)phosphonate + Hydrogen peroxide in the cytosol. Ethanolamine phosphorylase, encoded by g.23348.CDS.1036.
- Acetyl-CoA + D-Glucosamine 1-phosphate => N-Acetyl-D-glucosamine 1-phosphate + CoA + H+ in the cytosol. glucosamine-1-phosphate N-acetyltransferase (EC 2.3.1.157, 2.3.1.4), encoded by g.23348.CDS.2915 and g.23348.CDS.2915.
- ATP + Ammonium + Undecaprenyl-diphospho-N-acetylmuramoyl-(N-acetylglucosamine)-L-alanyl-D-glutamyl-L-lysyl-D-alanyl-D-alanine => ADP + H+ + phosphate + Undecaprenyl-diphospho-N-acetylmuramoyl-(N-acetylglucosamine)-L-alanyl-D-glutaminyl-L-lysyl-D-alanyl-D-alanine in the cytosol. glutamine synthetase (uaaAgld) (EC 6.3.1.2), encoded by g.23348.CDS.277.
- Glycerol 3-phosphate + fa6coa,Iso-C16:0 CoA Isohexadecanoyl-CoA <=> 1-hexadecanoyl-sn-glycerol 3-phosphate + CoA in the cytosol. Hexadecanoyl(palmitoyl)-glycerol-3-phosphate O-acyltransferase, encoded by g.23348.CDS.1277 and (g.23348.CDS.859 or g.23348.CDS.326).
- 1,2-Diisoheptadecanoyl-sn-glycerol + UDPglucose <=> H+ + Monoglucosyl-1,2 diisoheptadecanoylglycerol + UDP in the cytosol. isoheptadecanoyl-UDP-glucosyltransferase (monoglucosyl), encoded by unknown gene.
- Monoglucosyl-1,2 diisoheptadecanoylglycerol + UDPglucose <=> Diglucosyl-1,2 diisoheptadecanoylglycerol + H+ + UDP in the cytosol. isoheptadecanoyl-UDP-glucosyltransferase (diglucosyl), encoded by unknown gene.
- 24 CDPglycerol + Diglucosyl-1,2 diisoheptadecanoylglycerol <=> 24 CMP + 24 H+ + Isoheptadecanoyllipoteichoic acid (n=24), linked, unsubstituted in the cytosol. isoheptadecanoyl-lipoteichoic acid synthesis (n=24), linked, unsubstituted, encoded by g.23348.CDS.898.
- Isoheptadecanoyllipoteichoic acid (n=24), linked, unsubstituted + 24 UDPglucose <=> 24 H+ + Isoheptadecanoyllipoteichoic acid (n=24), linked, glucose substituted + 24 UDP in the cytosol. Isoheptadecanoyl-lipoteichoic acid synthesis n=24 linked glucose substituted, encoded by unknown gene.
- 24 D-alanine + 24 ATP + Isoheptadecanoyllipoteichoic acid (n=24), linked, unsubstituted => 24 AMP + 24 H2O + Isoheptadecanoyllipoteichoic acid (n=24), linked, D-alanine substituted + 24 Diphosphate in the cytosol. Isoheptadecanoyl-lipoteichoic acid synthesis n=24 unlinked D-alanine substituted, encoded by unknown gene.
- Isoheptadecanoyllipoteichoic acid (n=24), linked, unsubstituted + 24 UDP-N-acetyl-alpha-D-glucosamine(2-) <=> 24 H+ + Isoheptadecanoyllipoteichoic acid (n=24), linked, N-acetyl-D-glucosamine + 24 UDP in the cytosol. isoheptadecanoyl-lipoteichoic acid synthesis (n=24), linked, N-acetylglucosamine substituted, encoded by g.23348.CDS.222.
- D-Glucosamine 1-phosphate <=> D-Glucosamine 6-phosphate in the cytosol. phosphoglucosamine mutase (EC 5.4.2.10), encoded by g.23348.CDS.1946.
- Glycerol 3-phosphate + Stearoyl-CoA (n-C18:0CoA) => 1-octadecanoyl-sn-glycerol 3-phosphate + CoA in the cytosol. Stearoyl-glycerol-3-phosphate O-acyltransferase, encoded by (g.23348.CDS.326 or g.23348.CDS.859) and g.23348.CDS.1277.
- 1,2-Diacyl-sn-glycerol (dioctadecanoyl, n-C18:0) + UDPglucose => H+ + Monoglucosyl-1,2 distearoylglycerol + UDP in the cytosol. Stearoyl-UDP-glucosyltransferase monoglucosyl, encoded by unknown gene.
- Monoglucosyl-1,2 distearoylglycerol + UDPglucose => Diglucosyl-1,2 distearoylglycerol + H+ + UDP in the cytosol. Stearoyl-UDP-glucosyltransferase diglucosyl, encoded by unknown gene.
- 24 CDPglycerol + Diglucosyl-1,2 distearoylglycerol <=> 24 CMP + 24 H+ + Stearoyllipoteichoic acid (n=24), linked, unsubstituted in the cytosol. stearoyl-lipoteichoic acid synthesis (n=24), linked, unsubstituted, encoded by g.23348.CDS.898.
- Stearoyllipoteichoic acid (n=24), linked, unsubstituted + 24 UDPglucose <=> 24 H+ + Stearoyllipoteichoic acid (n=24), linked, glucose substituted + 24 UDP in the cytosol. Stearoyl-lipoteichoic acsd synthesis n=24 linked glucose substituted, encoded by unknown gene.
- 24 D-alanine + 24 ATP + Stearoyllipoteichoic acid (n=24), linked, unsubstituted => 24 AMP + 24 H2O + 24 Diphosphate + Stearoyllipoteichoic acid (n=24), linked, D-alanine substituted in the cytosol. Stearoyl-lipoteichoic acid synthesis n=24 unlinked D-alanine substituted, encoded by unknown gene.
- Stearoyllipoteichoic acid (n=24), linked, unsubstituted + 24 UDP-N-acetyl-alpha-D-glucosamine(2-) <=> 24 H+ + Stearoyllipoteichoic acid (n=24), linked, N-acetyl-D-glucosamine + 24 UDP in the cytosol. stearoyl-lipoteichoic acid synthesis (n=24), linked, N-acetylglucosamine substituted, encoded by g.23348.CDS.222.
- Glycerol 3-phosphate + Tetradecanoyl-CoA (n-C14:0CoA) <=> 1-tetradecanoyl-sn-glycerol 3-phosphate + CoA in the cytosol. Tetradecanoyl-CoA(myristoyl)-glycerol-3-phosphate O-acyltransferase, encoded by g.23348.CDS.1277 and (g.23348.CDS.859 or g.23348.CDS.326).
- 24 CDPglycerol + Diglucosyl-1,2 dimyristoylglycerol <=> 24 CMP + 24 H+ + Myristoyllipoteichoic acid (n=24), linked, unsubstituted in the cytosol. myristoyl-lipoteichoic acid synthesis (n=24), linked, unsubstituted, encoded by g.23348.CDS.898.
- Myristoyllipoteichoic acid (n=24), linked, unsubstituted + 24 UDP-N-acetyl-alpha-D-glucosamine(2-) <=> 24 H+ + Myristoyllipoteichoic acid (n=24), linked, N-acetyl-D-glucosamine + 24 UDP in the cytosol. myristoyl-lipoteichoic acid synthesis (n=24), linked, N-acetylglucosamine substituted, encoded by g.23348.CDS.222.
- 24 CDPglycerol + Diglucosyl-1,2 dipalmitoylglycerol <=> 24 CMP + 24 H+ + Palmitoyllipoteichoic acid (n=24), linked, unsubstituted in the cytosol. palmitoyl-lipoteichoic acid synthesis (n=24), linked, unsubstituted, encoded by g.23348.CDS.898.
- Palmitoyllipoteichoic acid (n=24), linked, unsubstituted + 24 UDP-N-acetyl-alpha-D-glucosamine(2-) <=> 24 H+ + Palmitoyllipoteichoic acid (n=24), linked, N-acetyl-D-glucosamine + 24 UDP in the cytosol. palmitoyl-lipoteichoic acid synthesis (n=24), linked, N-acetylglucosamine substituted, encoded by g.23348.CDS.222.
- 24 CDPglycerol + Diglucosyl-1,2 dianteisopentadecanoylglycerol <=> Anteisopentadecanoyllipoteichoic acid (n=24), linked, unsubstituted + 24 CMP + 24 H+ in the cytosol. anteisopentadecanoyl-lipoteichoic acid synthesis (n=24), linked, unsubstituted, encoded by g.23348.CDS.898.
- Anteisopentadecanoyllipoteichoic acid (n=24), linked, unsubstituted + 24 UDP-N-acetyl-alpha-D-glucosamine(2-) <=> Anteisopentadecanoyllipoteichoic acid (n=24), linked, N-acetyl-D-glucosamine + 24 H+ + 24 UDP in the cytosol. anteisopentadecanoyl-lipoteichoic acid synthesis (n=24), linked, N-acetylglucosamine substituted, encoded by g.23348.CDS.222.
- 24 CDPglycerol + Diglucosyl-1,2 dianteisoheptadecanoylglycerol <=> Anteisoheptadecanoyllipoteichoic acid (n=24), linked, unsubstituted + 24 CMP + 24 H+ in the cytosol. anteisoheptadecanoyl-lipoteichoic acid synthesis (n=24), linked, unsubstituted, encoded by g.23348.CDS.898.
- Anteisoheptadecanoyllipoteichoic acid (n=24), linked, unsubstituted + 24 UDPglucose <=> Anteisoheptadecanoyllipoteichoic acid (n=24), linked, glucose substituted + 24 H+ + 24 UDP in the cytosol. Anteisoheptadecanoyl-lipoteichoic acid synthesis n=24 linked glucose substituted, encoded by unknown gene.
- Anteisoheptadecanoyllipoteichoic acid (n=24), linked, unsubstituted + 24 D-alanine + 24 ATP => Anteisoheptadecanoyllipoteichoic acid (n=24), linked, D-alanine substituted + 24 AMP + 24 H2O + 24 Diphosphate in the cytosol. Anteisoheptadecanoyl-lipoteichoic acid synthesis n=24 unlinked D-alanine substituted, encoded by unknown gene.
- Anteisoheptadecanoyllipoteichoic acid (n=24), linked, unsubstituted + 24 UDP-N-acetyl-alpha-D-glucosamine(2-) <=> Anteisoheptadecanoyllipoteichoic acid (n=24), linked, N-acetyl-D-glucosamine + 24 H+ + 24 UDP in the cytosol. anteisoheptadecanoyl-lipoteichoic acid synthesis (n=24), linked, N-acetylglucosamine substituted, encoded by g.23348.CDS.222.
- 24 CDPglycerol + Diglucosyl-1,2 diisotetradecanoylglycerol <=> 24 CMP + 24 H+ + Isotetradecanoyllipoteichoic acid (n=24), linked, unsubstituted in the cytosol. isotetradecanoyl-lipoteichoic acid synthesis (n=24), linked, unsubstituted, encoded by g.23348.CDS.898.
- Isotetradecanoyllipoteichoic acid (n=24), linked, unsubstituted + 24 UDP-N-acetyl-alpha-D-glucosamine(2-) <=> 24 H+ + Isotetradecanoyllipoteichoic acid (n=24), linked, N-acetyl-D-glucosamine + 24 UDP in the cytosol. isotetradecanoyl-lipoteichoic acid synthesis (n=24), linked, N-acetylglucosamine substituted, encoded by g.23348.CDS.222.
- 24 CDPglycerol + Diglucosyl-1,2 diisopentadecanoylglycerol <=> 24 CMP + 24 H+ + Isopentadecanoyllipoteichoic acid (n=24), linked, unsubstituted in the cytosol. isopentadecanoyl-lipoteichoic acid synthesis (n=24), linked, unsubstituted, encoded by g.23348.CDS.898.
- Isopentadecanoyllipoteichoic acid (n=24), linked, unsubstituted + 24 UDP-N-acetyl-alpha-D-glucosamine(2-) <=> 24 H+ + Isopentadecanoyllipoteichoic acid (n=24), linked, N-acetyl-D-glucosamine + 24 UDP in the cytosol. isopentadecanoyl-lipoteichoic acid synthesis (n=24), linked, N-acetylglucosamine substituted, encoded by g.23348.CDS.222.
- 24 CDPglycerol + Diglucosyl-1,2 diisohexadecanoylglycerol <=> 24 CMP + 24 H+ + Isohexadecanoyllipoteichoic acid (n=24), linked, unsubstituted in the cytosol. isohexadecanoyl-lipoteichoic acid synthesis (n=24), linked, unsubstituted, encoded by g.23348.CDS.898.
- Isohexadecanoyllipoteichoic acid (n=24), linked, unsubstituted + 24 UDP-N-acetyl-alpha-D-glucosamine(2-) <=> 24 H+ + Isohexadecanoyllipoteichoic acid (n=24), linked, N-acetyl-D-glucosamine + 24 UDP in the cytosol. isohexadecanoyl-lipoteichoic acid synthesis (n=24), linked, N-acetylglucosamine substituted, encoded by g.23348.CDS.222.
- H+ + NADPH + UDP-N-acetyl-3-O-(1-carboxyvinyl)-D-glucosamine => NADP+ + UDP-N-acetylmuramate in the cytosol. UDP-N-acetylenolpyruvoylglucosamine reductase (EC 1.3.1.98), encoded by g.23348.CDS.2229.
- L-alanine + ATP + UDP-N-acetylmuramate => ADP + H+ + phosphate + UDP-N-acetylmuramoyl-L-alanine in the cytosol. UDP-N-acetylmuramoyl-L-alanine synthetase (EC 6.3.2.8), encoded by g.23348.CDS.1646.
- ATP + D-Glutamate + UDP-N-acetylmuramoyl-L-alanine => ADP + H+ + phosphate + UDP-N-acetylmuramoyl-L-alanyl-D-glutamate in the cytosol. UDP-N-acetylmuramoyl-L-alanyl-D-glutamate synthetase (EC 6.3.2.9), encoded by g.23348.CDS.216.
- meso-2,6-Diaminoheptanedioate + ATP + UDP-N-acetylmuramoyl-L-alanyl-D-glutamate => ADP + H+ + phosphate + UDP-N-acetylmuramoyl-L-alanyl-D-gamma-glutamyl-meso-2,6-diaminopimelate in the cytosol. UDP-N-acetylmuramoyl-L-alanyl-D-glutamyl-meso-2,6-diaminopimelate synthetase (EC 6.3.2.13), encoded by g.23348.CDS.300.
- D-Alanyl-D-alanine + ATP + UDP-N-acetylmuramoyl-L-alanyl-D-gamma-glutamyl-meso-2,6-diaminopimelate => ADP + H+ + phosphate + UDP-N-acetylmuramoyl-L-alanyl-D-glutamyl-meso-2,6-diaminopimeloyl-D-alanyl-D-alanine in the cytosol. UDP-N-acetylmuramoyl-L-alanyl-D-glutamyl-meso-2,6-diaminopimeloyl-D-alanyl-D-alanine synthetase (EC 6.3.2.10), encoded by g.23348.CDS.2294.
- Farnesyl diphosphate + 8 Isopentenyl diphosphate => 8 Diphosphate + Undecaprenyl diphosphate in the cytosol. Undecaprenyl diphosphate synthase (EC 2.5.1, 2.5.1.31, 2.5.1.), encoded by g.23348.CDS.407.